AGORA2 Salmonella enterica subsp enterica serovar Agona str 46 E 09: Flavonoid, isoflavonoid, and polyphenol metabolism
Organism: Salmonella enterica subsp enterica serovar Agona str 46 E 09
22 reactions and 21 genes.

reaction | equation | compartment | EC | gene rule | PMID
AMZMT: S-Adenosyl-L-methionine:zymosterol C-methyltransferase | S-Adenosyl-L-methionine + zymosterol <-> S-Adenosyl-L-homocysteine + Fecosterol + H+ | cytosol | - | WP_000816247.1 or SA46_RS07120 | -
BRGPTLMT: S-Adenosyl-L-methionine:bergaptol O-methyltransferase | S-Adenosyl-L-methionine + Bergaptol <-> S-Adenosyl-L-homocysteine + Bergapten + H+ | cytosol | - | WP_006493488.1 | -
CARTNLMT: S-Adenosyl-L-methionine: Cycloartenol Methyltransferase | S-Adenosyl-L-methionine + Cycloartenol <-> 24-Methylenecycloartanol + S-Adenosyl-L-homocysteine + H+ | cytosol | - | WP_000816247.1 or SA46_RS07120 | -
CCLYSMT: S-Adenosyl-L-methionine:cytochrome-c-L-lysine N6-methyltransferase | Protein N6,N6-dimethyl-L-lysine + S-Adenosyl-L-methionine <-> Protein N6,N6,N6-trimethyl-L-lysine + S-Adenosyl-L-homocysteine | cytosol | - | SA46_RS14780 | -
CLYSMT: S-Adenosyl-L-methionine:calmodulin-L-lysine N6-methyltransferase | S-Adenosyl-L-methionine + Calmodulin L-lysine <-> S-Adenosyl-L-homocysteine + Calmodulin N6-methyl-L-lysine + H+ | cytosol | - | SA46_RS14780 | -
MDHHTMT: S-adenosyl-L-methionine:16-methoxy-2,3-dihydro-3-hydroxytabersonine N-methyltransferase | 16-Methoxy-2,3-dihydro-3-hydroxytabersonine + S-Adenosyl-L-methionine <-> S-Adenosyl-L-homocysteine + Deacetoxyvindoline + H+ | cytosol | - | WP_000805486.1 or SA46_RS26195 | -
SMTHFMT: S-Adenosyl-L-methionine:5,7,4-trihydroxyflavone 4-O-methyltransferase | S-Adenosyl-L-methionine + Apigenin <-> Acacetin + S-Adenosyl-L-homocysteine + H+ | cytosol | - | WP_000098879.1 or SA46_RS08395 | -
HCCOAHCLT: hydroxycinnamoyl-CoA:anthocyanidin 3,5-diglucoside 5-O-glucoside-6-O-hydroxycinnamoyltransferase | Caffeoyl-CoA + Pelargonidin 3,5-di-beta-D-glucoside <-> CoA + H+ + Pelargonidin 3-glucoside 5-caffeoylglucoside | cytosol | - | SA46_RS20285 | -
HCCOAHCMLT: hydroxycinnamoyl-CoA:anthocyanidin 3,5-diglucoside 5-O-glucoside-6-O-hydroxycinnamoyltransferase | Caffeoyl-CoA + Delphinidin 3,5-diglucoside <-> CoA + Delphinidin 3-glucoside 5-caffoyl-glucoside + H+ | cytosol | - | SA46_RS20285 | -
HCCOAHCT: hydroxycinnamoyl-CoA:anthocyanidin 3,5-diglucoside 5-O-glucoside-6-O-hydroxycinnamoyltransferase | 4-coumaroyl-CoA(4-) + Pelargonidin 3,5-di-beta-D-glucoside <-> Pelargonidin 3-O-beta-D-glucoside 5-O-(6-coumaroyl-beta-D-glucoside) + CoA | cytosol | - | SA46_RS20285 | -
HCLCOAHCT: hydroxycinnamoyl-CoA:anthocyanidin 3,5-diglucoside 5-O-glucoside-6-O-hydroxycinnamoyltransferase | 4-coumaroyl-CoA(4-) + Delphinidin 3,5-diglucoside <-> Delphinidin 3-O-beta-D-glucoside 5-O-(6-coumaroyl-beta-D-glucoside) + CoA | cytosol | - | SA46_RS20285 | -
HCMLCOAHCLT: hydroxycinnamoyl-CoA:anthocyanidin 3,5-diglucoside 5-O-glucoside-6-O-hydroxycinnamoyltransferase | Caffeoyl-CoA + Cyanin <-> Cyanidin 3-glucoside 5-caffeoylglucoside + CoA + H+ | cytosol | - | SA46_RS20285 | -
HCMLCOAHCT: hydroxycinnamoyl-CoA:anthocyanidin 3,5-diglucoside 5-O-glucoside-6-O-hydroxycinnamoyltransferase | 4-coumaroyl-CoA(4-) + Cyanin <-> Cyanidin 3-O-beta-D-glucoside 5-O-(6-coumaroyl-beta-D-glucoside) + CoA | cytosol | - | SA46_RS20285 | -
KVTNHHL: Kievitone-hydrate hydro-lyase | Kievitone hydrate <-> H2O + Kievitone | cytosol | - | SA46_RS13010 | -
MBFRLAAH: 4-Methylumbelliferyl-acetate acylhydrolase | 4-Methylumbelliferyl acetate + H2O <-> Acetate + H+ + Hymecromone | cytosol | - | SA46_RS12765 or WP_000801780.1 | -
MCOAMT: Malonyl-CoA:anthranilate N-malonyltransferase | anthranilate + Malonyl-CoA <-> CoA + N-Malonylanthranilate | cytosol | - | WP_001186676.1 or SA46_RS26615 | -
MNDLTOR: (R)-mandelate:NAD+ 2-oxidoreductase | NAD+ + (R)-Mandelate <-> Benzoylformate + H+ + NADH | cytosol | - | SA46_RS08950 or WP_000799940.1 or WP_001289141.1 | -
QRCTNOR: quercetin:oxygen 2,3-oxidoreductase (decyclizing) | O2 + Quercetin <-> 2-Protocatechoylphloroglucinolcarboxylate + carbon monoxide | cytosol | - | WP_000639780.1 or WP_000809966.1 | -
RCTRNLOR: (R)-(+)-Citronellal:NAD+ Oxidoreductase | H2O + NAD+ + (R)-(+)-Citronellal <-> Citronellate + 2 H+ + NADH | cytosol | - | SA46_RS08950 or WP_001289141.1 or WP_000799940.1 | -
SCTRNLOR: (S)-(-)-Citronellal:NAD+ Oxidoreductase | H2O + NAD+ + (S)-3,7-Dimethyloct-6-enal <-> Citronellate + 2 H+ + NADH | cytosol | - | SA46_RS08950 or WP_001289141.1 or WP_000799940.1 | -
VXNTHNNI: violaxanthin-neoxanthin isomerase (epoxide-opening) | Violaxanthin <-> Neoxanthin | cytosol | - | SA46_RS23610 or SA46_RS11150 | -
VXTHNNXI: violaxanthin-neoxanthin isomerase (epoxide-opening) | 9-cis-Neoxanthin <-> 9-cis-Violaxanthin | cytosol | - | SA46_RS11150 or SA46_RS23610 | -